One subsystem of L_lactis_NZ9000 (DriesClose/Validation-PaRMMoSaHN), a genome-scale metabolic model of an organism or community that the file does not name: 3 reactions.

- ATP + CoA + Acetate => PPi + H+ + AMP + Acetyl-CoA in the cytosol. Acetate:CoA ligase (AMP-forming) (EC 6.2.1.1), no gene assigned.
- ATP + Acetate => PPi + Acetyl adenylate in the cytosol. ATP:acetate adenylyltransferase (EC 6.2.1.1), no gene assigned.
- CoA + Acetyl adenylate => H+ + AMP + Acetyl-CoA in the cytosol. acetyl adenylate:CoA acetyltransferase (EC 6.2.1.1), no gene assigned.

Subsystem: colupulone and cohumulone biosynthesis